Galactose metabolism in an organism or community that the file does not name
Subsystem of bin22.mdl (vicru93/Community-scale-metabolic-modelling-in-AD), a genome-scale metabolic model of an organism or community that the file does not name. It holds 19 reactions and 26 genes.
The model file names no subsystems; reactions are grouped by the subsystem or pathway that their identifiers have in BiGG, VMH, KEGG or MetaCyc, so a group may be only a fragment of its pathway.

- UTP + D-Tagatose 6-phosphate => UDP + H+ + D-Tagatose 1,6-biphosphate in the cytosol. UTP:D-Tagatose 6-phosphate 1-phosphotransferase (EC 2.7.1.11), encoded by bin22.fa_assembly.RAST.CDS.1631 and bin22.fa_assembly.RAST.CDS.214 and bin22.fa_assembly.RAST.CDS.214_mRNA and bin22.fa_assembly.RAST.CDS.1631_mRNA.
- ATP + D-Tagatose 6-phosphate <=> ADP + H+ + D-Tagatose 1,6-biphosphate in the cytosol. ATP:D-tagatose-6-phosphate 1-phosphotransferase (EC 2.7.1.56, 2.7.1.144, 2.7.1.11), encoded by bin22.fa_assembly.RAST.CDS.1631 and bin22.fa_assembly.RAST.CDS.214 and bin22.fa_assembly.RAST.CDS.214_mRNA and bin22.fa_assembly.RAST.CDS.1631_mRNA.
- ITP + D-Tagatose 6-phosphate <=> H+ + IDP + D-Tagatose 1,6-biphosphate in the cytosol. ITP:D-Tagatose 6-phosphate 1-phosphotransferase (EC 2.7.1.11), encoded by bin22.fa_assembly.RAST.CDS.1631 and bin22.fa_assembly.RAST.CDS.214 and bin22.fa_assembly.RAST.CDS.214_mRNA and bin22.fa_assembly.RAST.CDS.1631_mRNA.
- H2O + Galactinol <=> Galactose + L-Inositol in the cytosol. 3-O-alpha-D-Galactosyl-1D-myo-inositol galactohydrolase (EC 3.2.1.22), encoded by bin22.fa_assembly.RAST.CDS.56 and bin22.fa_assembly.RAST.CDS.1919_mRNA and bin22.fa_assembly.RAST.CDS.56_mRNA and bin22.fa_assembly.RAST.CDS.1919.
- NADPH + H+ + Galactose <=> NADP + Dulcose in the cytosol. galactitol:NADP+ 1-oxidoreductase (EC 1.1.1.21), encoded by bin22.fa_assembly.RAST.CDS.1028 and bin22.fa_assembly.RAST.CDS.1028_mRNA.
- H2O + Epimelibiose <=> Galactose + D-Mannose in the cytosol. Epimelibiose galactohydrolase (EC 3.2.1.22), encoded by bin22.fa_assembly.RAST.CDS.56 and bin22.fa_assembly.RAST.CDS.1919_mRNA and bin22.fa_assembly.RAST.CDS.56_mRNA and bin22.fa_assembly.RAST.CDS.1919.
- H2O + Melibiose <=> D-Glucose + Galactose in the cytosol. melibiose galactohydrolase (EC 3.2.1.22), encoded by bin22.fa_assembly.RAST.CDS.56 and bin22.fa_assembly.RAST.CDS.1919_mRNA and bin22.fa_assembly.RAST.CDS.56_mRNA and bin22.fa_assembly.RAST.CDS.1919.
- H2O + Galactosylglycerol <=> Glycerol + Galactose in the cytosol. Galactosylglycerol galactohydrolase (EC 3.2.1.22), encoded by bin22.fa_assembly.RAST.CDS.56 and bin22.fa_assembly.RAST.CDS.1919_mRNA and bin22.fa_assembly.RAST.CDS.56_mRNA and bin22.fa_assembly.RAST.CDS.1919.
- ATP + Galactose => ADP + H+ + D-Galactose 1-phosphate in the cytosol. ATP:D-galactose 1-phosphotransferase (EC 2.7.1.6), encoded by bin22.fa_assembly.RAST.CDS.2046_mRNA and bin22.fa_assembly.RAST.CDS.629 and bin22.fa_assembly.RAST.CDS.2046 and bin22.fa_assembly.RAST.CDS.629_mRNA.
- ATP + alpha-D-Galactose <=> ADP + H+ + D-Galactose 1-phosphate in the cytosol. ATP:D-galactose 1-phosphotransferase (EC 2.7.1.6), encoded by bin22.fa_assembly.RAST.CDS.2046_mRNA and bin22.fa_assembly.RAST.CDS.629 and bin22.fa_assembly.RAST.CDS.2046 and bin22.fa_assembly.RAST.CDS.629_mRNA.
- H2O + Melibiitol <=> Galactose + Sorbitol in the cytosol. Melibiitol galactohydrolase (EC 3.2.1.22), encoded by bin22.fa_assembly.RAST.CDS.56 and bin22.fa_assembly.RAST.CDS.1919_mRNA and bin22.fa_assembly.RAST.CDS.56_mRNA and bin22.fa_assembly.RAST.CDS.1919.
- Galactose <=> alpha-D-Galactose in the cytosol. D-galactose 1-epimerase, encoded by bin22.fa_assembly.RAST.CDS.421 and bin22.fa_assembly.RAST.CDS.421_mRNA.
- H2O + LACT <=> Galactose + ALPHA-D-GLUCOSE in the cytosol. Lactose galactohydrolase (EC 3.2.1.108, 3.2.1.23), encoded by bin22.fa_assembly.RAST.CDS.553_mRNA and bin22.fa_assembly.RAST.CDS.1722 and bin22.fa_assembly.RAST.CDS.1722_mRNA and bin22.fa_assembly.RAST.CDS.1848_mRNA and bin22.fa_assembly.RAST.CDS.1848 and bin22.fa_assembly.RAST.CDS.553.
- CTP + D-Tagatose 6-phosphate => H+ + CDP + D-Tagatose 1,6-biphosphate in the cytosol. CTP:D-Tagatose 6-phosphate 1-phosphotransferase (EC 2.7.1.11), encoded by bin22.fa_assembly.RAST.CDS.1631 and bin22.fa_assembly.RAST.CDS.214 and bin22.fa_assembly.RAST.CDS.214_mRNA and bin22.fa_assembly.RAST.CDS.1631_mRNA.
- UDP-glucose <=> UDP-galactose in the cytosol. UDPglucose 4-epimerase (EC 5.1.3.2), encoded by bin22.fa_assembly.RAST.CDS.988_mRNA and bin22.fa_assembly.RAST.CDS.988.
- UDP-galactose <=> UDP-D-galacto-1,4-furanose in the cytosol. UDP-D-galactopyranose furanomutase (EC 5.4.99.9), encoded by bin22.fa_assembly.RAST.CDS.1635_mRNA and bin22.fa_assembly.RAST.CDS.1635.
- H2O + Stachyose => Galactose + Melitose in the cytosol. a-galactosidase (stachyose) (EC 3.2.1.22), encoded by bin22.fa_assembly.RAST.CDS.56 and bin22.fa_assembly.RAST.CDS.1919_mRNA and bin22.fa_assembly.RAST.CDS.56_mRNA and bin22.fa_assembly.RAST.CDS.1919.
- H2O + Melitose => Sucrose + Galactose in the cytosol. Raffinose galactohydrolase (EC 3.2.1.22), encoded by bin22.fa_assembly.RAST.CDS.56 and bin22.fa_assembly.RAST.CDS.1919_mRNA and bin22.fa_assembly.RAST.CDS.56_mRNA and bin22.fa_assembly.RAST.CDS.1919.
- H2O + Manninotriose => Galactose + Melibiose in the cytosol. rxn03838 (EC 3.2.1.22), encoded by bin22.fa_assembly.RAST.CDS.56 and bin22.fa_assembly.RAST.CDS.1919_mRNA and bin22.fa_assembly.RAST.CDS.56_mRNA and bin22.fa_assembly.RAST.CDS.1919.